De Novo Triacylglycerol Biosynthesis TG(20:3(5Z,8Z,11Z)/14:0/22:5(4Z,7Z,10Z,13Z,16Z)) (SMP0023002, PW023877)

Organism: Homo sapiens
Category: Metabolic

Description:
A triglyceride (TG, triacylglycerol, TAG, or triacylglyceride) is an ester derived from glycerol and three fatty acids. Triglycerides are the main constituents of body fat in humans and other animals, as well as vegetable fat. They are also present in the blood to enable the bidirectional transference of adipose fat and blood glucose from the liver, and are a major component of human skin oils. (Wikipedia) De novo biosynthesis of triglycerides is also known as the phosphatidic acid pathway, and it is mainly associated with the liver and adipose tissue. All membrane-localized enzymes are coloured dark green in the image. First, dihydroxyacetone phosphate (or glycerone phosphate) from glycolysis is used by the cytosolic enzyme glycerol-3-phosphate dehydrogenase [NAD(+)] to synthesize sn-glycerol 3-phosphate. Second, the mitochondrial outer membrane enzyme glycerol-3-phosphate acyltransferase esterifies an acyl-group to the sn-1 position of sn-glycerol 3-phosphate to form 1-acyl-sn-glycerol 3-phosphate (lysophosphatidic acid or LPA). The next three steps are localized to the endoplasmic reticulum membrane. The enzyme 1-acyl-sn-glycerol-3-phosphate acyltransferase converts LPA into phosphatidic acid (1,2-diacyl-sn-glycerol 3-phosphate) by esterifying an acyl-group to the sn-2 position of the glycerol backbone. Next, magnesium-dependent phosphatidate phosphatase catalyzes the conversion of phosphatidic acid into diacylglycerol. Last, the enzyme diacylglycerol O-acyltransferase synthesizes triacylglycerol from diacylglycerol and a fatty acyl-CoA.

Steps:
1. NADH + Dihydroxyacetone phosphate + Hydrogen Ion => NAD + Glycerol 3-phosphate; catalysed by Glycerol-3-phosphate dehydrogenase [NAD(+)], cytoplasmic (GPD1)
2. Meadoyl-CoA + Glycerol 3-phosphate => Coenzyme A + LPA(20:3(5Z,8Z,11Z)/0:0); catalysed by Glycerol-3-phosphate acyltransferase 1, mitochondrial (GPAM)
3. Tetradecanoyl-CoA + LPA(20:3(5Z,8Z,11Z)/0:0) => Coenzyme A + PA(20:3(5Z,8Z,11Z)/14:0); catalysed by 1-acyl-sn-glycerol-3-phosphate acyltransferase alpha (AGPAT1)
4. Water + PA(20:3(5Z,8Z,11Z)/14:0) => DG(20:3(5Z,8Z,11Z)/14:0/0:0) + Phosphate; catalysed by Phosphatidate phosphatase LPIN1 (LPIN1)
5. Osbondoyl-CoA + DG(20:3(5Z,8Z,11Z)/14:0/0:0) => Coenzyme A + TG(20:3(5Z,8Z,11Z)/14:0/22:5(4Z,7Z,10Z,13Z,16Z)); catalysed by Diacylglycerol O-acyltransferase 1 (DGAT1)

Linked pathways:
Glycolysis via Dihydroxyacetone phosphate

Proteins:
Glycerol-3-phosphate acyltransferase 1, mitochondrial (GPAM, Q9HCL2); Glycerol-3-phosphate dehydrogenase [NAD(+)], cytoplasmic (GPD1, P21695); 1-acyl-sn-glycerol-3-phosphate acyltransferase alpha (AGPAT1, Q99943); Diacylglycerol O-acyltransferase 1 (DGAT1, O75907); Phosphatidate phosphatase LPIN1 (LPIN1, Q14693)

Metabolites:
Coenzyme A; DG(20:3(5Z,8Z,11Z)/14:0/0:0); Dihydroxyacetone phosphate; Glycerol 3-phosphate; Hydrogen Ion; LPA(20:3(5Z,8Z,11Z)/0:0); Meadoyl-CoA; NAD; NADH; Osbondoyl-CoA; PA(20:3(5Z,8Z,11Z)/14:0); Phosphate; TG(20:3(5Z,8Z,11Z)/14:0/22:5(4Z,7Z,10Z,13Z,16Z)); Tetradecanoyl-CoA; Water

References:
PMID 18238778, PMID 21873652, PMID 16214399, PMID 8944226, PMID 24549054, PMID 7772607, PMID 14702039, PMID 17974005